Flavonoid, isoflavonoid, and polyphenol metabolism in Staphylococcus epidermidis 14 1 R1 SE
Subsystem of AGORA2 Staphylococcus epidermidis 14 1 R1 SE, a genome-scale metabolic model of Staphylococcus epidermidis 14 1 R1 SE, version 2.01. It holds 16 reactions and 16 genes.

- S-Adenosyl-L-methionine + zymosterol <-> S-Adenosyl-L-homocysteine + Fecosterol + H+ in the cytosol. S-Adenosyl-L-methionine:zymosterol C-methyltransferase, encoded by WP_002476121.1 or HMPREF9956_RS10940.
- S-Adenosyl-L-methionine + Cycloartenol <-> 24-Methylenecycloartanol + S-Adenosyl-L-homocysteine + H+ in the cytosol. S-Adenosyl-L-methionine: Cycloartenol Methyltransferase, encoded by HMPREF9956_RS10940 or WP_002476121.1.
- 16-Methoxy-2,3-dihydro-3-hydroxytabersonine + S-Adenosyl-L-methionine <-> S-Adenosyl-L-homocysteine + Deacetoxyvindoline + H+ in the cytosol. S-adenosyl-L-methionine:16-methoxy-2,3-dihydro-3-hydroxytabersonine N-methyltransferase, encoded by HMPREF9956_RS06685 or WP_002475645.1.
- Deoxylimonate + H2O <-> Deoxylimononic acid D-ring-lactone + H+ in the cytosol. Deoxylimonate A-ring-lactonohydrolase, encoded by WP_002475000.1 or WP_033862494.1 or HMPREF9956_RS00925 or HMPREF9956_RS10165.
- Caffeoyl-CoA + Pelargonidin 3,5-di-beta-D-glucoside <-> CoA + H+ + Pelargonidin 3-glucoside 5-caffeoylglucoside in the cytosol. hydroxycinnamoyl-CoA:anthocyanidin 3,5-diglucoside 5-O-glucoside-6-O-hydroxycinnamoyltransferase, encoded by HMPREF9956_RS04640.
- Caffeoyl-CoA + Delphinidin 3,5-diglucoside <-> CoA + Delphinidin 3-glucoside 5-caffoyl-glucoside + H+ in the cytosol. hydroxycinnamoyl-CoA:anthocyanidin 3,5-diglucoside 5-O-glucoside-6-O-hydroxycinnamoyltransferase, encoded by HMPREF9956_RS04640.
- 4-coumaroyl-CoA(4-) + Pelargonidin 3,5-di-beta-D-glucoside <-> Pelargonidin 3-O-beta-D-glucoside 5-O-(6-coumaroyl-beta-D-glucoside) + CoA in the cytosol. hydroxycinnamoyl-CoA:anthocyanidin 3,5-diglucoside 5-O-glucoside-6-O-hydroxycinnamoyltransferase, encoded by HMPREF9956_RS04640.
- 4-coumaroyl-CoA(4-) + Delphinidin 3,5-diglucoside <-> Delphinidin 3-O-beta-D-glucoside 5-O-(6-coumaroyl-beta-D-glucoside) + CoA in the cytosol. hydroxycinnamoyl-CoA:anthocyanidin 3,5-diglucoside 5-O-glucoside-6-O-hydroxycinnamoyltransferase, encoded by HMPREF9956_RS04640.
- Caffeoyl-CoA + Cyanin <-> Cyanidin 3-glucoside 5-caffeoylglucoside + CoA + H+ in the cytosol. hydroxycinnamoyl-CoA:anthocyanidin 3,5-diglucoside 5-O-glucoside-6-O-hydroxycinnamoyltransferase, encoded by HMPREF9956_RS04640.
- 4-coumaroyl-CoA(4-) + Cyanin <-> Cyanidin 3-O-beta-D-glucoside 5-O-(6-coumaroyl-beta-D-glucoside) + CoA in the cytosol. hydroxycinnamoyl-CoA:anthocyanidin 3,5-diglucoside 5-O-glucoside-6-O-hydroxycinnamoyltransferase, encoded by HMPREF9956_RS04640.
- 4-Methylumbelliferyl acetate + H2O <-> Acetate + H+ + Hymecromone in the cytosol. 4-Methylumbelliferyl-acetate acylhydrolase, encoded by WP_002476240.1.
- NAD+ + (R)-Mandelate <-> Benzoylformate + H+ + NADH in the cytosol. (R)-mandelate:NAD+ 2-oxidoreductase, encoded by WP_002476110.1 or HMPREF9956_RS10730.
- H2O + NAD+ + (R)-(+)-Citronellal <-> Citronellate + 2 H+ + NADH in the cytosol. (R)-(+)-Citronellal:NAD+ Oxidoreductase, encoded by WP_002476110.1 or HMPREF9956_RS10730.
- H2O + NAD+ + (S)-3,7-Dimethyloct-6-enal <-> Citronellate + 2 H+ + NADH in the cytosol. (S)-(-)-Citronellal:NAD+ Oxidoreductase, encoded by WP_002476110.1 or HMPREF9956_RS10730.
- Violaxanthin <-> Neoxanthin in the cytosol. violaxanthin-neoxanthin isomerase (epoxide-opening), encoded by WP_002475274.1 or HMPREF9956_RS08195 or WP_002475963.1 or WP_002447182.1.
- 9-cis-Neoxanthin <-> 9-cis-Violaxanthin in the cytosol. violaxanthin-neoxanthin isomerase (epoxide-opening), encoded by WP_002475963.1 or HMPREF9956_RS08195 or WP_002475274.1 or WP_002447182.1.

Genes: WP_002476121.1, HMPREF9956_RS10940, WP_002475000.1, WP_033862494.1, HMPREF9956_RS00925, HMPREF9956_RS10165, HMPREF9956_RS04640, WP_002476240.1, HMPREF9956_RS06685, WP_002475645.1, WP_002476110.1, HMPREF9956_RS10730, WP_002475274.1, HMPREF9956_RS08195, WP_002475963.1, WP_002447182.1